Lactobacillus plantarum strain GB-LP1 (Tjmoutinho/Lactobacillus): Pyrimidine metabolism
Organism: Lactiplantibacillus plantarum
42 reactions and 39 genes.
The model file names no subsystems; reactions are grouped by the subsystem or pathway that their identifiers have in BiGG, VMH, KEGG or MetaCyc, so a group may be only a fragment of its pathway.

1. ATP:CMP phosphotransferase, EC 2.7.4.14, 2.7.4.25
   ATP + CMP + H+ <-> ADP + CDP  (cytosol)
   Genes: 1590_._551_._peg_._1552

2. 2'-Deoxycytidine diphosphate:oxidized-thioredoxin 2'-oxidoreductase, EC 1.17.4.1
   CDP + trdrd -> H2O + dCDP + trdox  (cytosol)
   Genes: 1590_._551_._peg_._2193 and 1590_._551_._peg_._526 and 1590_._551_._peg_._527

3. ATP:dCDP phosphotransferase, EC 2.7.4.6
   ATP + dCDP <-> ADP + dCTP  (cytosol)
   Genes: 1590_._551_._peg_._211

4. ATP:dCMP phosphotransferase, EC 2.7.4.14, 2.7.4.25
   ATP + H+ + dCMP <-> ADP + dCDP  (cytosol)
   Genes: 1590_._551_._peg_._1552

5. NADPH:oxidized-thioredoxin oxidoreductase, EC 1.6.4.5, 1.8.1.9
   NADPH + H+ + trdox <-> NADP + trdrd  (cytosol)
   Genes: 1590_._551_._peg_._2123 or 1590_._551_._peg_._590

6. 2'-Deoxyuridine 5'-triphosphate:oxydized-thioredoxin 2'-oxidoreductase, EC 1.17.4.2
   CTP + trdrd -> H2O + dCTP + trdox  (cytosol)
   Genes: 1590_._551_._peg_._2408

7. 2'-Deoxyuridine 5'-triphosphate:oxydized-thioredoxin 2'-oxidoreductase, EC 1.17.4.2
   UTP + trdrd -> H2O + dUTP + trdox  (cytosol)
   Genes: 1590_._551_._peg_._2408

8. ATP:dUDP phosphotransferase, EC 2.7.4.6
   ATP + dUDP <-> ADP + dUTP  (cytosol)
   Genes: 1590_._551_._peg_._211

9. dUTP nucleotidohydrolase, EC 3.6.1.19, 3.6.1.23
   H2O + dUTP -> PPi + 2 H+ + dUMP  (cytosol)
   Genes: 1590_._551_._peg_._503 or 1590_._551_._peg_._2820

10. ATP:deoxyuridine 5'-phosphotransferase, EC 2.7.1.21
   ATP + Deoxyuridine <-> ADP + H+ + dUMP  (cytosol)
   Genes: 1590_._551_._peg_._1988

11. ATP:dUMP phosphotransferase, EC 2.7.4.4, 2.7.4.9
   ATP + H+ + dUMP <-> ADP + dUDP  (cytosol)
   Genes: 1590_._551_._peg_._1293

12. 5,10-Methylenetetrahydrofolate:dUMP C-methyltransferase, EC 2.1.1.45
   5-10-Methylenetetrahydrofolate + dUMP -> dTMP + Dihydrofolate  (cytosol)
   Genes: 1590_._551_._peg_._1541

13. ATP:thymidine 5'-phosphotransferase, EC 2.7.1.21
   ATP + Thymidine <-> ADP + H+ + dTMP  (cytosol)
   Genes: 1590_._551_._peg_._1988

14. ATP:dTMP phosphotransferase, EC 2.7.4.12, 2.7.4.13, 2.7.4.9
   ATP + H+ + dTMP <-> ADP + dTDP  (cytosol)
   Genes: 1590_._551_._peg_._540

15. ATP:dTDP phosphotransferase, EC 2.7.4.6
   ATP + dTDP <-> ADP + TTP  (cytosol)
   Genes: 1590_._551_._peg_._211

16. 2'-Deoxyuridine 5'-diphosphate:oxidized-thioredoxin 2'-oxidoreductase, EC 1.17.4.1
   UDP + trdrd -> H2O + dUDP + trdox  (cytosol)
   Genes: 1590_._551_._peg_._2193 and 1590_._551_._peg_._526 and 1590_._551_._peg_._527

17. ATP:CDP phosphotransferase, EC 2.7.4.6
   ATP + CDP <-> ADP + CTP  (cytosol)
   Genes: 1590_._551_._peg_._211

18. UTP:ammonia ligase(ADP-forming), EC 6.3.4.2
   ATP + NH3 + UTP <-> ADP + Phosphate + CTP + 2 H+  (cytosol)
   Genes: 1590_._551_._peg_._399 or 1590_._551_._peg_._604

19. dCMP aminohydrolase, EC 3.5.4.12
   H2O + H+ + dCMP -> NH3 + dUMP  (cytosol)
   Genes: 1590_._551_._peg_._1772

20. Orotidine-5'-phosphate:diphosphate phospho-alpha-D-ribosyl-transferase, EC 2.4.2.10
   PRPP + Orotate -> PPi + H+ + Orotidylic acid  (cytosol)
   Genes: 1590_._551_._peg_._2211 or 1590_._551_._peg_._2232

21. orotidine-5'-phosphate carboxy-lyase (UMP-forming), EC 4.1.1.23
   H+ + Orotidylic acid -> CO2 + UMP  (cytosol)
   Genes: 1590_._551_._peg_._2212

22. GTP:uridine 5'-phosphotransferase, EC 2.7.1.48
   GTP + Uridine <-> GDP + H+ + UMP  (cytosol)
   Genes: 1590_._551_._peg_._1247

23. ATP:UMP phosphotransferase, EC 2.7.4.14, 2.7.4.22, 2.7.4.4
   ATP + H+ + UMP <-> ADP + UDP  (cytosol)
   Genes: 1590_._551_._peg_._861 or 1590_._551_._peg_._1293

24. ATP:uridine 5'-phosphotransferase, EC 2.7.1.48
   ATP + Uridine <-> ADP + H+ + UMP  (cytosol)
   Genes: 1590_._551_._peg_._1247

25. ITP:uridine 5'-phosphotransferase, EC 2.7.1.48
   ITP + Uridine <-> H+ + IDP + UMP  (cytosol)
   Genes: 1590_._551_._peg_._1247

26. ITP:cytidine 5'-phosphotransferase, EC 2.7.1.48
   ITP + Cytidine <-> CMP + H+ + IDP  (cytosol)
   Genes: 1590_._551_._peg_._1552

27. (S)-Dihydroorotate amidohydrolase, EC 3.5.2.3
   H2O + S-Dihydroorotate <-> H+ + N-Carbamoyl-L-aspartate  (cytosol)
   Genes: 1590_._551_._peg_._2216

28. GTP:cytidine 5'-phosphotransferase, EC 2.7.1.-, 2.7.1.48
   GTP + Cytidine <-> GDP + CMP + H+  (cytosol)
   Genes: 1590_._551_._peg_._1247

29. 2',3'-Cyclic CMP 3'-nucleotidohydrolase, EC 3.1.4.16
   H2O + 2',3'-Cyclic CMP -> H+ + 3'-CMP  (cytosol)
   Genes: 1590_._551_._peg_._2813

30. 5,6-Dihydrouracil:NAD+ oxidoreductase, EC 1.3.1.1
   NAD + Hydrouracil <-> NADH + H+ + Uracil  (cytosol)
   Genes: 1590_._551_._peg_._1681

31. uracil hydro-lyase (adding D-ribose 5-phosphate;pseudouridine-5'-phosphate-forming), EC 3.2.-.-, 4.2.1.70
   Uracil + ribose-5-phosphate -> H2O + Pseudouridine 5'-phosphate  (cytosol)
   Genes: 1590_._551_._peg_._1038 and 1590_._551_._peg_._1460 and 1590_._551_._peg_._1557

32. UMP:diphosphate phospho-alpha-D-ribosyltransferase, EC 2.4.2.9
   Uracil + PRPP -> PPi + H+ + UMP  (cytosol)
   Genes: (1590_._551_._peg_._1461 or 1590_._551_._peg_._2218) and 1590_._551_._peg_._1983

33. 2',3'-Cyclic UMP 3'-nucleotidohydrolase, EC 3.1.4.16
   H2O + 2',3'-Cyclic UMP -> H+ + 3'-UMP  (cytosol)
   Genes: 1590_._551_._peg_._2813

34. hydrogen-carbonate:L-glutamine amido-ligase (ADP-forming, carbamate-phosphorylating), EC 6.3.5.5
   H2O + 2 ATP + L-Glutamine + H2CO3 -> 2 ADP + Phosphate + L-Glutamate + 2 H+ + Carbamoylphosphate  (cytosol)
   Genes: (1590_._551_._peg_._1462 or 1590_._551_._peg_._2215 or 1590_._551_._peg_._422) and (1590_._551_._peg_._1463 or 1590_._551_._peg_._2214 or 1590_._551_._peg_._421)

35. Carbamoyl-phosphate:L-aspartate carbamoyltransferase, EC 2.1.3.2
   L-Aspartate + Carbamoylphosphate -> Phosphate + H+ + N-Carbamoyl-L-aspartate  (cytosol)
   Genes: 1590_._551_._peg_._2217

36. ATP:cytidine 5'-phosphotransferase, EC 2.7.1.-, 2.7.1.213, 2.7.1.48
   ATP + Cytidine <-> ADP + CMP + H+  (cytosol)
   Genes: 1590_._551_._peg_._1247

37. Deoxycytidine aminohydrolase, EC 3.5.4.14, 3.5.4.5
   H2O + H+ + Deoxycytidine -> NH3 + Deoxyuridine  (cytosol)
   Genes: 1590_._551_._peg_._1281

38. Cytidine aminohydrolase, EC 3.5.4.5
   H2O + H+ + Cytidine -> NH3 + Uridine  (cytosol)
   Genes: 1590_._551_._peg_._1281

39. 5,6-Dihydrothymine:NAD+ oxidoreductase, EC 1.3.1.1
   NAD + Dihydrothymine <-> NADH + H+ + Thymine  (cytosol)
   Genes: 1590_._551_._peg_._1681

40. ATP:UDP phosphotransferase, EC 2.7.4.6
   ATP + UDP <-> ADP + UTP  (cytosol)
   Genes: 1590_._551_._peg_._211

41. UTP:L-glutamine amido-ligase (ADP-forming), EC 6.3.4.2
   H2O + ATP + L-Glutamine + UTP -> ADP + Phosphate + L-Glutamate + CTP + 2 H+  (cytosol)
   Genes: 1590_._551_._peg_._399 or 1590_._551_._peg_._604

42. UTP:cytidine 5'-phosphotransferase, EC 2.7.1.48
   UTP + Cytidine <-> UDP + CMP + H+  (cytosol)
   Genes: 1590_._551_._peg_._1247